Alanine and aspartate metabolism in Helicobacter pylori Lithuania75
Subsystem of AGORA2 Helicobacter pylori Lithuania75, a genome-scale metabolic model of Helicobacter pylori Lithuania75, version 2.01. It holds 10 reactions and 10 genes.
Reactions are grouped by the subsystem they have in other AGORA2 strains.

1. L-alanine dehydrogenase, EC 1.4.1.1
   L-alanine + Water + Nicotinamide adenine dinucleotide => proton + Nicotinamide adenine dinucleotide - reduced + Ammonium + Pyruvate  (cytoplasm)
   Genes: 907237.3.1566.peg

2. Alanine Racemase, EC 5.1.1.1
   L-alanine <=> D-alanine  (cytoplasm)
   Genes: 907237.3.962.peg
   Rhea 20252; KEGG R00401; MetaNetX MNXR95693

3. D-alanine--D-alanine ligase (EC 6.3.2.4)
   2 D-alanine + ATP => ADP + D-Alanyl-D-alanine + proton + hydrogenphosphate  (cytoplasm)
   MetaNetX MNXR614

4. D-Amino acid dehydrogenase, EC 1.4.99.1
   D-alanine + Flavin adenine dinucleotide oxidized + Water => Flavin adenine dinucleotide reduced + Ammonium + Pyruvate  (cytoplasm)
   Genes: HPLT_RS04590
   MetaNetX MNXR82105

5. Argininosuccinate Lyase, EC 4.3.2.1
   N(omega)-(L-Arginino)succinate <=> L-arginine + Fumarate  (cytoplasm)
   Genes: 907237.3.1104_25.peg
   Rhea 24023; KEGG R01086; MetaNetX MNXR95948

6. L Aspartate ammonia ligase ADP forming, irreversible
   L-aspartate + ATP + Ammonium => ADP + L-asparagine + proton + hydrogenphosphate  (cytoplasm)
   Genes: WP_001197211.1

7. L-Asparagine:hydroxylamine gamma-aspartyltransferase
   L-asparagine + proton + Hydroxylamine <=> L-Aspartylhydroxamate + Ammonium  (cytoplasm)
   Genes: WP_000117379.1

8. L-Asparagine Amidohydrolase / Cyanoamino Acid Metabolism / Nitrogen Metabolism Ec:3.5.1.1 Ec:3.5.1.38
   L-asparagine + Water => L-aspartate + Ammonium  (cytoplasm)
   Genes: 907237.3.726_15.peg
   MetaNetX MNXR81754

9. L-aspartase, EC 4.3.1.1
   L-aspartate => Fumarate + Ammonium  (cytoplasm)
   Genes: HPLT_RS03150 or WP_001217489.1
   Rhea 16604; KEGG R00490; MetaNetX MNXR96099

10. Aspartate Transaminase, EC 2.6.1.1
   2-Oxoglutarate + L-aspartate <=> L-glutamate + Oxaloacetate  (cytoplasm)
   Genes: 907237.3.671.peg
   Rhea 21827; KEGG R00355; MetaNetX MNXR96079

Genes: 907237.3.1566.peg, 907237.3.962.peg, 907237.3.1104_25.peg, WP_001197211.1, HPLT_RS03150, WP_001217489.1, 907237.3.671.peg, HPLT_RS04590, WP_000117379.1, 907237.3.726_15.peg